Atrazine degradation in Kocuria rhizophila (strain ATCC 9341 / DSM 348 / NBRC 103217 / DC2201)
Subsystem of Path2Models BMID000000141516, a genome-scale metabolic model of Kocuria rhizophila (strain ATCC 9341 / DSM 348 / NBRC 103217 / DC2201). It holds 1 reaction and 6 genes.
The model assigns no subsystems; reactions are grouped by the KEGG pathway of their KEGG reaction, so a group may be only a fragment of its pathway. Arrows are two-way because the pipeline did not curate directions.

1. Urea amidohydrolase, EC 3.5.1.5
   2 H(+) + urea + H2O <-> CO(2) + 2 NH4(+)  (intracellular)
   Genes: KRH_21710 or KRH_21720 or KRH_21730 or MetaCyc_GJ8F_2228_MONOMER or MetaCyc_GJ8F_2229_MONOMER or MetaCyc_GJ8F_2230_MONOMER